Pathway: Pentose and glucuronate interconversions - Mycoplasmopsis synoviae ATCC 25204
KEGG pathway mso00040
Organism: Mycoplasmopsis synoviae ATCC 25204 (Prokaryotes > Bacteria > Mycoplasmatota > Mycoplasmopsis)
Genes are placed on KEGG's reference pathway by orthology. The organism may not use every step.
Only part of this genome's gene assignments is listed here.
Class: Metabolism > Carbohydrate metabolism

## Reactions
3-Dehydro-L-gulonate 6-phosphate => L-Xylulose 5-phosphate. 3-Dehydro-L-gulonate 6-phosphate + H+ <=> L-Xylulose 5-phosphate + CO2 (R07125, EC 4.1.1.85). Catalysed by 3-dehydro-L-gulonate-6-phosphate decarboxylase: ulaD (VY93_00170).
D-Ribulose 5-phosphate <=> D-Xylulose 5-phosphate (R01529, EC 5.1.3.1). Catalysed by ribulose-phosphate 3-epimerase: VY93_00645.
L-Ribulose 5-phosphate <=> L-Xylulose 5-phosphate (R03244, EC 5.1.3.22). Catalysed by L-ribulose-5-phosphate 3-epimerase: VY93_00175.
L-Ribulose 5-phosphate <=> D-Xylulose 5-phosphate (R05850, EC 5.1.3.4). Catalysed by L-ribulose-5-phosphate 4-epimerase: araD (VY93_00180).
